AGORA2 Acinetobacter lwoffii NIPH 715: Glyoxylate and dicarboxylate metabolism
Organism: Acinetobacter lwoffii NIPH 715
11 reactions and 14 genes.

- Formamide + H2O → Formate + Ammonium in the cytosol. formamidase (EC 3.5.1.49), no gene assigned.
- CO2 + glycolaldehyde → H+ + 3-hydroxypyruvate in the cytosol. Glycoaldehyde:CO2 ligase (EC 4.1.1.40), encoded by F980_RS05075.
- 3-hydroxypyruvate ⇌ 2-Hydroxy-3-oxopropanoate in the cytosol. hydroxypyruvate isomerase (EC 5.3.1.22), encoded by F980_RS16310.
- 2-Hydroxy-3-oxopropanoate + H+ + NADH → D-glycerate + NAD+ in the cytosol. tartronate semialdehyde reductase irreversible, encoded by F980_RS16315 or F980_RS16315.
- 2-Hydroxy-3-oxopropanoate + H+ + NADPH ⇌ D-glycerate + NADP+ in the cytosol. tartronate semialdehyde reductase, NADP (EC 1.1.1.60), encoded by F980_RS16315 or F980_RS16315.
- Oxidized ferredoxin + 2 L-glutamate ⇌ 2-Oxoglutarate + Reduced ferredoxin + L-glutamine in the cytosol. glu-L[c]:ferredoxin oxidoreductase (transaminating) (EC 1.4.7.1), encoded by 1217669.3.1845_5.peg.
- CoA + H+ + L-malate ⇌ Acetyl-CoA + glyoxylate + H2O in the cytosol. Glyoxylate synthase, reversible (EC 2.3.3.9), encoded by 1217669.3.1882_45.peg.
- glyoxylate + H2O + NAD+ → 2 H+ + NADH + oxalate(2-) in the cytosol. Glyoxylate Oxidase, encoded by F980_RS09425 or WP_004728809.1 or F980_RS00335 or F980_RS15125 or exaC.
- glyoxylate + H+ + NADH → glycolate + NAD+ in the cytosol. Glycolate dehydrogenase (NAD) (EC 1.1.1.26), encoded by (F980_RS04415 and F980_RS04415) or F980_RS04415.
- glyoxylate + H+ + NADPH → glycolate + NADP+ in the cytosol. Glycolate Dehydrogenase (NADP) (EC 1.1.1.79), encoded by F980_RS04415 and F980_RS04415.
- 2-phosphonatoglycolate(3-) + H2O → glycolate + phosphate in the cytosol. Phosphoglycolate Phosphatase (EC 3.1.3.18), encoded by F980_RS11930 or WP_004281234.1 or F980_RS02040.